Steroid metabolism in Salmonella enterica subsp enterica serovar Agona str 21 H 10
Subsystem of AGORA2 Salmonella enterica subsp enterica serovar Agona str 21 H 10, a genome-scale metabolic model of Salmonella enterica subsp enterica serovar Agona str 21 H 10, version 2.01. It holds 4 reactions and 6 genes.

- 25(S)-trihydroxycoprostanoyl-CoA + Nicotinamide adenine dinucleotide ⇌ 3a,7a-Dihydroxy-5b-24-oxocholestanoyl-CoA + proton + Nicotinamide adenine dinucleotide - reduced in the cytosol. 3alpha,7alpha,24-trihydroxy-5beta-cholestanoyl-CoA oxidoreductase (NAD), encoded by SA21_RS23495 or SA21_RS22375.
- Water + cholesterol ester ⇌ R total 2 position + cholesterol + proton in the cytosol. cholesterol ester acylhydrolase, encoded by WP_000210991.1.
- 11-deoxycorticosterone ⇌ 20-Hydroxy-3-oxopregn-4-en-21-al in the cytosol. 11-Deoxycorticosterone ketol-isomerase, encoded by WP_000724126.1 or SA21_RS07775.
- 3beta-hydroxyandrost-5-en-17-one 3-sulfate(1-) + Water → 3beta-hydroxyandrost-5-en-17-one + proton + sulfate in the cytosol. Steryl-Sulfatase (EC 3.1.6.2), encoded by SA21_RS08980.

Genes: SA21_RS23495, SA21_RS22375, WP_000210991.1, WP_000724126.1, SA21_RS07775, SA21_RS08980